A KEGG organism pathway
Organism: Paraburkholderia aromaticivorans (Prokaryotes > Bacteria > Betaproteobacteria > Paraburkholderia)
The steps and any description are KEGG's general ones. This genome's genes are matched to them by orthology.

Reaction sequence 1:
1. D-Fructose 6-phosphate => D-Glucosamine 6-phosphate. L-Glutamine + D-Fructose 6-phosphate <=> L-Glutamate + D-Glucosamine 6-phosphate (R00768, EC 2.6.1.16). Catalysed by glutamine---fructose-6-phosphate transaminase (isomerizing): CJU94_03750, glmS (CJU94_06405), glmS (CJU94_17635).
2. D-Glucosamine 6-phosphate => alpha-D-Glucosamine 1-phosphate. alpha-D-Glucosamine 1-phosphate <=> D-Glucosamine 6-phosphate (R02060, EC 5.4.2.10). Catalysed by phosphoglucosamine mutase: CJU94_10660.
3. alpha-D-Glucosamine 1-phosphate => N-Acetyl-alpha-D-glucosamine 1-phosphate. Acetyl-CoA + alpha-D-Glucosamine 1-phosphate <=> CoA + N-Acetyl-alpha-D-glucosamine 1-phosphate (R05332, EC 2.3.1.157). Catalysed by bifunctional UDP-N-acetylglucosamine pyrophosphorylase / glucosamine-1-phosphate N-acetyltransferase: glmU (CJU94_06400).
4. N-Acetyl-alpha-D-glucosamine 1-phosphate => UDP-N-acetyl-alpha-D-glucosamine. UTP + N-Acetyl-alpha-D-glucosamine 1-phosphate <=> Diphosphate + UDP-N-acetyl-alpha-D-glucosamine (R00416, EC 2.7.7.23). Catalysed by bifunctional UDP-N-acetylglucosamine pyrophosphorylase / glucosamine-1-phosphate N-acetyltransferase: glmU.
5. UDP-N-acetyl-alpha-D-glucosamine => UDP-N-acetyl-3-(1-carboxyvinyl)-D-glucosamine. Phosphoenolpyruvate + UDP-N-acetyl-alpha-D-glucosamine <=> UDP-N-acetyl-3-(1-carboxyvinyl)-D-glucosamine + Orthophosphate (R00660, EC 2.5.1.7). Catalysed by UDP-N-acetylglucosamine 1-carboxyvinyltransferase: murA (CJU94_07115).
6. UDP-N-acetyl-3-(1-carboxyvinyl)-D-glucosamine => UDP-N-acetylmuramate. UDP-N-acetylmuramate + NAD+ <=> UDP-N-acetyl-3-(1-carboxyvinyl)-D-glucosamine + NADH + H+ (R03191, EC 1.3.1.98). Catalysed by UDP-N-acetylmuramate dehydrogenase: CJU94_08910. Alternatively: UDP-N-acetylmuramate + NADP+ <=> UDP-N-acetyl-3-(1-carboxyvinyl)-D-glucosamine + NADPH + H+ (R03192, EC 1.3.1.98). Catalysed by UDP-N-acetylmuramate dehydrogenase: CJU94_08910.

Reaction sequence 2:
1. Sedoheptulose 7-phosphate <=> D-glycero-beta-D-manno-Heptose 7-phosphate (R05645, EC 5.3.1.28). Catalysed by D-sedoheptulose 7-phosphate isomerase: CJU94_04500, CJU94_14445.
2. D-glycero-beta-D-manno-Heptose 7-phosphate => D-glycero-beta-D-manno-Heptose 1,7-bisphosphate. ATP + D-glycero-beta-D-manno-Heptose 7-phosphate <=> ADP + D-glycero-beta-D-manno-Heptose 1,7-bisphosphate (R05646, EC 2.7.1.167). Catalysed by D-glycero-beta-D-manno-heptose-7-phosphate kinase: rfaE1 (CJU94_09955).
3. D-glycero-beta-D-manno-Heptose 1,7-bisphosphate => D-glycero-beta-D-manno-Heptose 1-phosphate. D-glycero-beta-D-manno-Heptose 1,7-bisphosphate + H2O <=> D-glycero-beta-D-manno-Heptose 1-phosphate + Orthophosphate (R05647, EC 3.1.3.82). Catalysed by D-glycero-D-manno-heptose 1,7-bisphosphate phosphatase: CJU94_02835.
4. D-glycero-beta-D-manno-Heptose 1-phosphate => ADP-D-glycero-beta-D-manno-heptose. ATP + D-glycero-beta-D-manno-Heptose 1-phosphate <=> Diphosphate + ADP-D-glycero-beta-D-manno-heptose (R05644, EC 2.7.7.70). Catalysed by D-glycero-beta-D-manno-heptose 1-phosphate adenylyltransferase: rfaE2 (CJU94_04125).
5. ADP-D-glycero-beta-D-manno-heptose <=> ADP-L-glycero-beta-D-manno-heptose (R05176, EC 5.1.3.20). Catalysed by ADP-L-glycero-D-manno-heptose 6-epimerase: rfaD (CJU94_09960).

Reaction sequence 3:
1. D-Fructose 6-phosphate <=> D-Mannose 6-phosphate. D-Mannose 6-phosphate <=> D-Fructose 6-phosphate (R00772, EC 5.3.1.8). Catalysed by mannose-1-phosphate guanylyltransferase / mannose-6-phosphate isomerase: CJU94_02170, CJU94_15220, CJU94_16565.
2. D-Mannose 6-phosphate <=> D-Mannose 1-phosphate (R01818, EC 5.4.2.8). Catalysed by phosphomannomutase / phosphoglucomutase: CJU94_01580.
3. D-Mannose 1-phosphate => GDP-mannose. GTP + D-Mannose 1-phosphate <=> Diphosphate + GDP-mannose (R00885, EC 2.7.7.13). Catalysed by mannose-1-phosphate guanylyltransferase / mannose-6-phosphate isomerase: CJU94_02170, CJU94_15220, CJU94_16565.
4. GDP-mannose => GDP-4-dehydro-6-deoxy-D-mannose. GDP-mannose <=> GDP-4-dehydro-6-deoxy-D-mannose + H2O (R00888, EC 4.2.1.47). Catalysed by GDPmannose 4,6-dehydratase: gmd (CJU94_02150), gmd (CJU94_15165).
5. GDP-4-dehydro-6-deoxy-D-mannose => GDP-4-amino-4,6-dideoxy-alpha-D-mannose. GDP-4-amino-4,6-dideoxy-alpha-D-mannose + 2-Oxoglutarate <=> GDP-4-dehydro-6-deoxy-D-mannose + L-Glutamate (R10460, EC 2.6.1.102). Catalysed by perosamine synthetase: CJU94_33040.

Reaction sequence 4:
1. D-Ribulose 5-phosphate => D-Arabinose 5-phosphate. D-Arabinose 5-phosphate <=> D-Ribulose 5-phosphate (R01530, EC 5.3.1.13). Catalysed by arabinose-5-phosphate isomerase: CJU94_03275.
2. D-Arabinose 5-phosphate => 3-Deoxy-D-manno-octulosonate 8-phosphate. 3-Deoxy-D-manno-octulosonate 8-phosphate + Orthophosphate <=> Phosphoenolpyruvate + D-Arabinose 5-phosphate + H2O (R03254, EC 2.5.1.55). Catalysed by 2-dehydro-3-deoxyphosphooctonate aldolase (KDO 8-P synthase): CJU94_12315.
3. 3-Deoxy-D-manno-octulosonate 8-phosphate => 3-Deoxy-D-manno-octulosonate. 3-Deoxy-D-manno-octulosonate 8-phosphate + H2O <=> 3-Deoxy-D-manno-octulosonate + Orthophosphate (R03350, EC 3.1.3.45). Catalysed by 3-deoxy-D-manno-octulosonate 8-phosphate phosphatase (KDO 8-P phosphatase): CJU94_03280.
4. 3-Deoxy-D-manno-octulosonate => CMP-3-deoxy-D-manno-octulosonate. CTP + 3-Deoxy-D-manno-octulosonate <=> Diphosphate + CMP-3-deoxy-D-manno-octulosonate (R03351, EC 2.7.7.38). Catalysed by 3-deoxy-manno-octulosonate cytidylyltransferase (CMP-KDO synthetase): CJU94_08955.

Reaction sequence 5:
1. alpha-D-Glucose => alpha-D-Glucose 6-phosphate. ATP + alpha-D-Glucose <=> ADP + alpha-D-Glucose 6-phosphate (R01786, EC 2.7.1.2). Catalysed by glucokinase: CJU94_01055. Alternatively: Polyphosphate + alpha-D-Glucose <=> Polyphosphate + alpha-D-Glucose 6-phosphate (R02189, EC 2.7.1.63). Catalysed by polyphosphate glucokinase: CJU94_28195.
2. alpha-D-Glucose 6-phosphate => D-Glucose 1-phosphate. D-Glucose 1-phosphate <=> alpha-D-Glucose 6-phosphate (R00959, EC 5.4.2.2). Catalysed by phosphomannomutase / phosphoglucomutase: CJU94_01580.
3. D-Glucose 1-phosphate => UDP-glucose. UTP + D-Glucose 1-phosphate <=> Diphosphate + UDP-glucose (R00289, EC 2.7.7.9). Catalysed by UTP--glucose-1-phosphate uridylyltransferase: galU (CJU94_10965), galU (CJU94_15130), galU (CJU94_25035).

Reaction sequence 6:
1. D-Glucose 1-phosphate => dTDP-glucose. dTTP + D-Glucose 1-phosphate <=> Diphosphate + dTDP-glucose (R02328, EC 2.7.7.24). Catalysed by glucose-1-phosphate thymidylyltransferase: rfbA (CJU94_01700), rfbA (CJU94_01845).
2. dTDP-glucose => dTDP-4-oxo-6-deoxy-D-glucose. dTDP-glucose <=> dTDP-4-oxo-6-deoxy-D-glucose + H2O (R06513, EC 4.2.1.46). Catalysed by dTDP-glucose 4,6-dehydratase: rfbB (CJU94_01705), rfbB (CJU94_01850).
3. dTDP-4-oxo-6-deoxy-D-glucose <=> dTDP-4-dehydro-beta-L-rhamnose (R06514, EC 5.1.3.13). Catalysed by dTDP-4-dehydrorhamnose 3,5-epimerase: rfbC (CJU94_01840), rfbC (CJU94_17755).
4. dTDP-4-dehydro-beta-L-rhamnose => dTDP-L-rhamnose. dTDP-L-rhamnose + NADP+ <=> dTDP-4-dehydro-beta-L-rhamnose + NADPH + H+ (R02777, EC 1.1.1.133). Catalysed by dTDP-4-dehydrorhamnose reductase: rfbD (CJU94_01835), CJU94_18290.

Reaction sequence 7:
1. UDP-N-acetyl-alpha-D-glucosamine => UDP-N-acetyl-2-amino-2-deoxy-D-glucuronate. UDP-N-acetyl-alpha-D-glucosamine + 2 NAD+ + H2O <=> UDP-N-acetyl-2-amino-2-deoxy-D-glucuronate + 2 NADH + 2 H+ (R00421, EC 1.1.1.136). Catalysed by UDP-N-acetyl-D-glucosamine/UDP-N-acetyl-D-galactosamine dehydrogenase: CJU94_27010.
2. UDP-N-acetyl-2-amino-2-deoxy-D-glucuronate <=> UDP-N-acetyl-D-galactosaminuronic acid (R08706, EC 5.1.3.45). Catalysed by UDP-N-acetylglucosamine/UDP-N-acetyl-alpha-D-glucosaminouronate 4-epimerase: CJU94_27015.
3. From the substrate of step 1: UDP-N-acetyl-alpha-D-glucosamine <=> UDP-N-acetyl-D-galactosamine (R00418, EC 5.1.3.7). Catalysed by UDP-N-acetylglucosamine/UDP-N-acetyl-alpha-D-glucosaminouronate 4-epimerase: CJU94_27015.
4. UDP-N-acetyl-D-galactosamine => UDP-N-acetyl-D-galactosaminuronic acid. UDP-N-acetyl-D-galactosamine + 2 NAD+ + H2O <=> UDP-N-acetyl-D-galactosaminuronic acid + 2 NADH + 2 H+ (R06894, EC 1.1.1.-). Catalysed by UDP-N-acetyl-D-glucosamine/UDP-N-acetyl-D-galactosamine dehydrogenase: CJU94_27010.

Reaction sequence 8:
1. 1,6-Anhydro-N-acetyl-beta-muramate => N-Acetylmuramic acid 6-phosphate. ATP + 1,6-Anhydro-N-acetyl-beta-muramate + H2O <=> ADP + N-Acetylmuramic acid 6-phosphate (R12755, EC 2.7.1.170). Catalysed by anhydro-N-acetylmuramic acid kinase: CJU94_08205.
2. N-Acetylmuramic acid 6-phosphate => N-Acetylmuramate. N-Acetylmuramic acid 6-phosphate + H2O <=> N-Acetylmuramate + Orthophosphate (R11785, EC 3.1.3.105). Catalysed by N-acetyl-D-muramate 6-phosphate phosphatase: gph (CJU94_09875).
3. N-Acetylmuramate => N-Acetylmuramic acid alpha-1-phosphate. N-Acetylmuramate + ATP <=> N-Acetylmuramic acid alpha-1-phosphate + ADP (R11024, EC 2.7.1.221). Catalysed by N-acetylmuramate 1-kinase: CJU94_02890.
4. N-Acetylmuramic acid alpha-1-phosphate => UDP-N-acetylmuramate. N-Acetylmuramic acid alpha-1-phosphate + UTP <=> UDP-N-acetylmuramate + Diphosphate (R11025, EC 2.7.7.99). Catalysed by N-acetyl-alpha-D-muramate 1-phosphate uridylyltransferase: CJU94_02895.

Reaction sequence 9:
1. GDP-mannose => GDP-4-dehydro-6-deoxy-D-mannose. Reaction R00888 (gmd), as in step 4 of reaction sequence 3.
2. GDP-4-dehydro-6-deoxy-D-mannose => GDP-6-deoxy-D-talose. GDP-6-deoxy-D-talose + NAD+ <=> GDP-4-dehydro-6-deoxy-D-mannose + NADH + H+ (R03396, EC 1.1.1.135). Catalysed by GDP-6-deoxy-D-talose 4-dehydrogenase: CJU94_01855. Alternatively: GDP-6-deoxy-D-talose + NADP+ <=> GDP-4-dehydro-6-deoxy-D-mannose + NADPH + H+ (R03398, EC 1.1.1.135). Catalysed by GDP-6-deoxy-D-talose 4-dehydrogenase: CJU94_01855.

Reaction sequence 10:
1. UDP-N-acetyl-alpha-D-glucosamine <=> UDP-N-acetyl-D-mannosamine (R00420, EC 5.1.3.14). Catalysed by UDP-N-acetylglucosamine 2-epimerase (non-hydrolysing): CJU94_26170.
2. UDP-N-acetyl-D-mannosamine => UDP-N-acetyl-D-mannosaminouronate. UDP-N-acetyl-D-mannosamine + 2 NAD+ + H2O <=> UDP-N-acetyl-D-mannosaminouronate + 2 NADH + 2 H+ (R03317, EC 1.1.1.336). Catalysed by UDP-N-acetyl-D-mannosaminuronic acid dehydrogenase: CJU94_32330.

Reaction sequence 11 (genes listed for only part of it):
1. Sedoheptulose 7-phosphate <=> D-glycero-alpha-D-manno-Heptose 7-phosphate (R09769, EC 5.3.1.28). Catalysed by D-sedoheptulose 7-phosphate isomerase: CJU94_04500, CJU94_14445.
2. D-glycero-alpha-D-manno-Heptose 7-phosphate => D-glycero-alpha-D-manno-Heptose 1,7-bisphosphate. Reaction R09770. No gene is listed for this step.
3. D-glycero-alpha-D-manno-Heptose 1,7-bisphosphate => D-glycero-alpha-D-manno-Heptose 1-phosphate. D-glycero-alpha-D-manno-Heptose 1,7-bisphosphate + H2O <=> D-glycero-alpha-D-manno-Heptose 1-phosphate + Orthophosphate (R09771, EC 3.1.3.83). Catalysed by D-glycero-D-manno-heptose 1,7-bisphosphate phosphatase: CJU94_02835.
4. D-glycero-alpha-D-manno-Heptose 1-phosphate => GDP-D-glycero-alpha-D-manno-heptose. Reaction R09772. No gene is listed for this step.

Further reactions:
- CDP-4-dehydro-6-deoxy-D-glucose => CDP-4-dehydro-3,6-dideoxy-D-glucose. CDP-4-dehydro-3,6-dideoxy-D-glucose + NAD+ + H2O <=> CDP-4-dehydro-6-deoxy-D-glucose + NADH + H+ (R03391, EC 1.17.1.1). Catalysed by CDP-4-dehydro-6-deoxyglucose reductase, E3: CJU94_09280.
- CDP-4-dehydro-6-deoxy-D-glucose => CDP-4-dehydro-3,6-dideoxy-D-glucose. CDP-4-dehydro-3,6-dideoxy-D-glucose + NADP+ + H2O <=> CDP-4-dehydro-6-deoxy-D-glucose + NADPH + H+ (R03392, EC 1.17.1.1). Catalysed by CDP-4-dehydro-6-deoxyglucose reductase, E3: CJU94_09280.
- dTDP-4-oxo-6-deoxy-D-glucose => dTDP-4-amino-4,6-dideoxy-D-glucose. dTDP-4-amino-4,6-dideoxy-D-glucose + 2-Oxoglutarate <=> dTDP-4-oxo-6-deoxy-D-glucose + L-Glutamate (R02773, EC 2.6.1.33). Catalysed by dTDP-4-amino-4,6-dideoxy-D-glucose transaminase: CJU94_05880.
- dTDP-4-oxo-6-deoxy-D-glucose => dTDP-4-amino-4,6-dideoxy-D-galactose. dTDP-4-amino-4,6-dideoxy-D-galactose + 2-Oxoglutarate <=> dTDP-4-oxo-6-deoxy-D-glucose + L-Glutamate (R04438, EC 2.6.1.59). Catalysed by dTDP-4-amino-4,6-dideoxygalactose transaminase: CJU94_01665.
- UDP-glucose => UDP-glucuronate. UDP-glucose + H2O + 2 NAD+ <=> UDP-glucuronate + 2 NADH + 2 H+ (R00286, EC 1.1.1.22). Catalysed by UDPglucose 6-dehydrogenase: CJU94_09950, CJU94_15210.
- GDP-4-dehydro-6-deoxy-D-mannose => GDP-L-fucose. GDP-L-fucose + NADP+ <=> GDP-4-dehydro-6-deoxy-D-mannose + NADPH + H+ (R05692, EC 1.1.1.271). Catalysed by GDP-L-fucose synthase: CJU94_02145.
- UDP-glucose <=> UDP-alpha-D-galactose (R00291, EC 5.1.3.2). Catalysed by UDP-glucose 4-epimerase: galE (CJU94_01600), galE (CJU94_17640).
- D-Glucose 1-phosphate => ADP-glucose. ATP + D-Glucose 1-phosphate <=> Diphosphate + ADP-glucose (R00948, EC 2.7.7.27). Catalysed by glucose-1-phosphate adenylyltransferase: glgC (CJU94_17340).
- dTDP-6-deoxy-beta-L-talose <=> dTDP-L-rhamnose (R10279, EC 5.1.3.25). Catalysed by dTDP-L-rhamnose 4-epimerase: CJU94_01680, CJU94_01820.
- alpha-D-Glucose 6-phosphate <=> D-Fructose 6-phosphate (R13199, EC 5.3.1.9). Catalysed by glucose-6-phosphate isomerase: CJU94_15420.
- N-Acetyl-D-glucosamine => N-Acetyl-alpha-D-glucosamine 1-phosphate. N-Acetyl-D-glucosamine + ATP <=> N-Acetyl-alpha-D-glucosamine 1-phosphate + ADP (R08968, EC 2.7.1.162, 2.7.1.-). Catalysed by N-acetylmuramate 1-kinase: CJU94_02890.
- D-Fructose => D-Fructose 6-phosphate. ATP + D-Fructose <=> ADP + D-Fructose 6-phosphate (R00760, EC 2.7.1.4). Catalysed by fructokinase: CJU94_04410.

Name of this pathway: Biosynthesis of nucleotide sugars - Paraburkholderia aromaticivorans
KEGG pathway parb01250
Class: Pathway map

Modules complete in this genome:
- CMP-KDO biosynthesis, ribulose-5P => CMP-KDO (M00063)
- ADP-LDmanHep biosynthesis, sedoheptulose-7P => ADP-LDmanHep (M00064)
- UDP-Glc biosynthesis, Glc => UDP-Glc (M00549)
- dTDP-L-Rha biosynthesis, Glc-1P => dTDP-L-Rha (M00793)
- UDP-GlcNAc biosynthesis, prokaryotes, Fru-6P => UDP-GlcNAc (M00909)
- UDP-MurNAc biosynthesis, Fru-6P => UDP-MurNAc (M00995)
- GDP-L-Fuc biosynthesis, GDP-Man => GDP-L-Fuc (M01016)
- UDP-GalNAcA biosynthesis, UDP-GlcNAc => UDP-GalNAcA (M01036)
- GDP-D-Rha4N biosynthesis, Fru-6P => GDP-D-Rha4N (M01006)
- UDP-ManNAcA biosynthesis, UDP-GlcNAc => UDP-ManNAcA (M01014)
- UDP-MurNAc biosynthesis, anhMurNAc => UDP-MurNAc (M00996)
- GDP-Man biosynthesis, Fru-6P => GDP-Man (M01000)
- GDP-6-deoxy-Tal biosynthesis, GDP-Man => GDP-6-deoxy-Tal (M01019)
